SRR9219867.asm1 (Gibbons-Lab/2021_microbiome_course_data): Lipids
Organism: an organism or community that the file does not name
7 reactions and 12 genes.
The model file names no subsystems; reactions are grouped by the subsystem or pathway that their identifiers have in BiGG, VMH, KEGG or MetaCyc, so a group may be only a fragment of its pathway.

- Acetyl-CoA + Decanoyl CoA <=> 3-Oxododecanoyl-CoA + CoA in the cytosol. Acetyl CoA C acyltransferase  decanoyl CoA (EC 2.3.1.16), encoded by k141_84_90.
- Acetyl-CoA + Dodecanoyl CoA n C120CoA <=> 3-Oxotetradecanoyl-CoA + CoA in the cytosol. Acetyl CoA C acyltransferase  dodecanoyl CoA, encoded by k141_84_90.
- Decanoyl CoA + NAD+ <=> Trans-Dec-2-enoyl-CoA + H+ + NADH in the cytosol. Acyl CoA dehydrogenase  decanoyl CoA (EC 1.3.99.3), encoded by k141_282_72.
- Dodecanoyl CoA n C120CoA + NAD+ <=> H+ + NADH + Trans Dodec 2 enoyl CoA in the cytosol. Acyl CoA dehydrogenase  dodecanoyl CoA, encoded by k141_282_72.
- (S)-3-Hydroxydodecanoyl-CoA <=> H2O + Trans Dodec 2 enoyl CoA in the cytosol. 3 hydroxyacyl CoA dehydratase  3 hydroxydodecanoyl CoA (EC 4.2.1.17, 4.2.1.74), encoded by k141_105_5 or k141_20_6.
- NAD+ + Palmitoyl-CoA (n-C16:0CoA) <=> H+ + Trans-Hexadec-2-enoyl-CoA + NADH in the cytosol. Acyl-CoA dehydrogenase (hexadecanoyl-CoA), encoded by k141_233_80 or k141_282_72.
- Acetyl-CoA + 17 H+ + 6 Malonyl CoA + 12 NADPH => 6 CO2 + 7 CoA + 5 H2O + 12 NADP+ + Tetradecanoate (n-C14:0) in the cytosol. B-ketoacyl synthetase (n-C14:0) (EC 2.3.1.41), encoded by (k141_225_49 and k141_225_51 and k141_225_52 and k141_225_53 and k141_247_35) or (k141_225_49 and k141_225_51 and k141_225_52 and k141_225_53 and k141_234_78 and k141_30_46).

Genes: k141_84_90, k141_282_72, k141_233_80, k141_105_5, k141_20_6, k141_225_49, k141_225_51, k141_225_52, k141_225_53, k141_247_35, k141_234_78, k141_30_46